Lipid & Cell Wall Metabolism in an organism or community that the file does not name
Subsystem of iMG746.kb.fix (nidhi112000/iMG746), a genome-scale metabolic model of an organism or community that the file does not name. It holds 26 reactions and 17 genes.
The model file names no subsystems; reactions are grouped by the subsystem or pathway that their identifiers have in BiGG, VMH, KEGG or MetaCyc, so a group may be only a fragment of its pathway.

1. geranylgeranylglyceryl phosphate synthase
   Geranylgeranyl diphosphate + DL-Glyceryl 1-phosphate → (S)-3-O-geranylgeranylglyceryl phosphate + PPi  (cytosol)
   Genes: MBAR_RS03665

2. 2-O-(3’-hydroxy)geranyl-3-O-geranyl-sn-glycerol synthase
   3-hydroxy-geranylgeranyl diphosphate + (S)-3-O-geranylgeranylglyceryl phosphate → 2-O-(3’-hydroxy)geranyl-3-O-geranyl-sn-glycerol + PPi  (cytosol)
   Genes: MBAR_RS09900

3. CDP-2-O-(3'-hydroxy)geranyl-3-O-geranyl-sn-glycerol synthase
   2-O-(3’-hydroxy)geranyl-3-O-geranyl-sn-glycerol + CTP + H+ → CDP-2-O-(3’-hydroxy)geranyl-3-O-geranyl-sn-glycerol + PPi  (cytosol)
   Genes: MBAR_RS10270

4. CDP-digeranyl-sn-glycero-myo-inositol 3-phosphatidyltransferase (3' hydroxy)
   CDP-2-O-(3’-hydroxy)geranyl-3-O-geranyl-sn-glycerol + L-Inositol → 2-O-(3'hydroxy)geranyl-3-O-geranyl-sn-glycero-1-phospho-myo-inositol + CMP + H+  (cytosol)
   Genes: MBAR_RS08005

5. hydroxyarchaetidylinositol hydrogenase
   2-O-(3'hydroxy)geranyl-3-O-geranyl-sn-glycero-1-phospho-myo-inositol + 7 H+ + 7 NADPH → 2-O-(3'-hydroxyl)phytanyl-3-O-phytanyl-sn-glycero-1-phospho-myo-inositol + 7 NADP  (cytosol)
   Genes: MBAR_RS08535 and MBAR_RS08540 and MBAR_RS08545

6. CDP-2-O-(3'-hydroxy)geranyl-3-O-geranyl-sn-glyceroserine O-archaetidyltransferase
   CDP-2-O-(3’-hydroxy)geranyl-3-O-geranyl-sn-glycerol + L-Serine → 2-O-(3’-hydroxy)geranyl-3-O-geranyl-sn-glyceroserine + CMP + H+  (cytosol)
   Genes: MBAR_RS04710

7. hydroxyarchaetidylserine hydrogenase
   2-O-(3’-hydroxy)geranyl-3-O-geranyl-sn-glyceroserine + 7 H+ + 7 NADPH → 2-O-(3’-hydroxy)phytanyl-3-O-phytanyl-sn-glycero-l-phosphoserine + 7 NADP  (cytosol)
   Genes: MBAR_RS08535 and MBAR_RS08540 and MBAR_RS08545

8. hydroxyarchaetidylserine decarboxylase
   2-O-(3’-hydroxy)phytanyl-3-O-phytanyl-sn-glycero-l-phosphoserine + H+ → 2-O-(3’-hydroxy)phytanyl-3-O-phytanyl-sn-glycero-l-phosphoethanolamine + CO2  (cytosol)
   Genes: MBAR_RS04715

9. CDP alcohol phosphatidyltransferase glycerol 1 phosphate  hydroxy
   CDP-2-O-(3’-hydroxy)geranyl-3-O-geranyl-sn-glycerol + DL-Glyceryl 1-phosphate → 2-O-(3'-hydroxy)geranyl-3-O-geranyl-sn-glycerol-1-phospho-3’-sn-glycerol phosphate + CMP + H+  (cytosol)
   Genes: MBAR_RS06710

10. digeranyl-sn-glycerol-1-phospho-3'-sn-glycerol phosphatase (hydroxy)
   2-O-(3'-hydroxy)geranyl-3-O-geranyl-sn-glycerol-1-phospho-3’-sn-glycerol phosphate + H2O → 2-O-(3'-hydroxy)geranyl-3-O-geranyl-sn-glycerol-1-phospho-3’-sn-glycerol + Phosphate  (cytosol)
   Genes: MBAR_RS18990

11. hydroxyarchaetidylglycerol hydrogenase
   2-O-(3'-hydroxy)geranyl-3-O-geranyl-sn-glycerol-1-phospho-3’-sn-glycerol + 7 H+ + 7 NADPH → 2-O-(3’-hydroxy)phytanyl-3-O-phytanyl-sn-glycerol-1-phospho-3’’-sn-glycerol + 7 NADP  (cytosol)
   Genes: MBAR_RS08535 and MBAR_RS08540 and MBAR_RS08545

12. digeranylgeranylglyceryl phosphate synthase
   Geranylgeranyl diphosphate + (S)-3-O-geranylgeranylglyceryl phosphate → digeranylgeranylglyceryl phosphate + PPi  (cytosol)
   Genes: MBAR_RS09900

13. CDP-2,3-di-O-geranylgeranyl-sn-glycerol synthase
   CTP + digeranylgeranylglyceryl phosphate + H+ → CDP-2,3-digeranylgeranyl-sn-glycerol + PPi  (cytosol)
   Genes: MBAR_RS10270

14. CDP-2,3-di-O-geranylgeranyl-sn-glyceroserine O-archaetidyltransferase
   CDP-2,3-digeranylgeranyl-sn-glycerol + L-Serine → CMP + 2,3-di-O-geranylgeranyl-sn-glyceroserine + H+  (cytosol)
   Genes: MBAR_RS04710

15. archaetidylserine hydrogenase
   2,3-di-O-geranylgeranyl-sn-glyceroserine + 8 H+ + 8 NADPH → 2,3-O-phytanyl-sn-glycero-1-phosphoserine + 8 NADP  (cytosol)
   Genes: MBAR_RS08535 and MBAR_RS08540 and MBAR_RS08545

16. archaetidylserine decarboxylase
   2,3-O-phytanyl-sn-glycero-1-phosphoserine + H+ → CO2 + 2,3-O-phytanyl-sn-glycero-1-phosphoethanolamine  (cytosol)
   Genes: MBAR_RS04715

17. CDP alcohol phosphatidyltransferase glycerol 1 phosphate
   CDP-2,3-digeranylgeranyl-sn-glycerol + DL-Glyceryl 1-phosphate → CMP + 2,3-di-O-geranyl-sn-glycerol-1-phospho-3’-sn-glycerol phosphate + H+  (cytosol)
   Genes: MBAR_RS06710

18. digeranyl-sn-glycerol-1-phospho-3'-sn-glycerol phosphatase
   2,3-di-O-geranyl-sn-glycerol-1-phospho-3’-sn-glycerol phosphate + H2O → 2,3-di-O-geranyl-sn-glycerol-1-phospho-3’-sn-glycerol + Phosphate  (cytosol)
   Genes: MBAR_RS18990

19. archaetidylglycerol hydrogenase
   2,3-di-O-geranyl-sn-glycerol-1-phospho-3’-sn-glycerol + 8 H+ + 8 NADPH → 2,3-di-O-phytanyl-sn-glycerol-1-phospho-3’-sn-glycerol + 8 NADP  (cytosol)
   Genes: MBAR_RS08535 and MBAR_RS08540 and MBAR_RS08545

20. CDP-digeranyl-sn-glycero-myo-inositol 3-phosphatidyltransferase
   CDP-2,3-digeranylgeranyl-sn-glycerol + L-Inositol → CMP + 2,3-di-O-geranyl-sn-glycero-1-phospho-myo-inositol + H+  (cytosol)
   Genes: MBAR_RS08005

21. archaetidylinositol hydrogenase
   2,3-di-O-geranyl-sn-glycero-1-phospho-myo-inositol + 8 H+ + 8 NADPH → 2,3-O-phytanyl-sn-glycero-1-phospho-myo-inositol + 8 NADP  (cytosol)
   Genes: MBAR_RS08535 and MBAR_RS08540 and MBAR_RS08545

22. archaeatidylinositol N-acetylglucosaminyltransferase
   2,3-O-phytanyl-sn-glycero-1-phospho-myo-inositol + UDP-N-acetylglucosamine → N-Acetyl-D-glucosaminyl archaetidylinositol + H+ + UDP  (cytosol)
   Genes: MBAR_RS09175

23. N-acetylglucosaminylarchaeatidylinositol deacetylase
   N-Acetyl-D-glucosaminyl archaetidylinositol + H2O → Acetate + glucosaminyl archaetidyl-myo-inositol  (cytosol)
   Genes: MBAR_RS02215

24. dimethylallyltranstransferase (3-hydroxy)
   Isopentenyldiphosphate + methyl-3-hydroxyl diphosphate → 3-hydroxy-geranyl diphsophate + PPi  (cytosol)
   Genes: MBAR_RS07580

25. geranyltranstransferase (3-hydroxy)
   3-hydroxy-geranyl diphsophate + Isopentenyldiphosphate → 3-hydroxy-farnesyl diphosphate + PPi  (cytosol)
   Genes: MBAR_RS12470 and MBAR_RS01480 and MBAR_RS07580 and MBAR_RS05775

26. farnesyltranstransferase (3-hyroxy)
   3-hydroxy-farnesyl diphosphate + Isopentenyldiphosphate → 3-hydroxy-geranylgeranyl diphosphate + PPi  (cytosol)
   Genes: MBAR_RS12470 and MBAR_RS01480 and MBAR_RS05775